One subsystem of album_for_community (mishakula-group/Dechloromonas_agitata_GSM), a genome-scale metabolic model of an organism or community that the file does not name: 9 reactions and 8 genes.
The model file names no subsystems; reactions are grouped by the subsystem or pathway that their identifiers have in BiGG, VMH, KEGG or MetaCyc, so a group may be only a fragment of its pathway.

1. Maltose alpha-D-glucosylmutase, EC 5.4.99.16
   Maltose-c <=> TRHL-c  (cytosol)
   Genes: Malb_238

2. Amylomaltase (maltotriose), EC 2.4.1.25, 2.4.1.8, 3.2.1.20
   Maltose-c + Amylotriose-c <=> Maltotetraose-c + D-Glucose-c  (cytosol)
   Genes: Malb_68

3. Amylomaltase (maltotetraose), EC 2.4.1.25, 2.4.1.8, 3.2.1.20
   Maltose-c + Maltotetraose-c <=> D-Glucose-c + Maltopentaose-c  (cytosol)
   Genes: Malb_68

4. Amylomaltase (maltopentaose), EC 2.4.1.25, 2.4.1.8, 3.2.1.20
   Maltose-c + Maltopentaose-c <=> D-Glucose-c + Maltohexaose-c  (cytosol)
   Genes: Malb_68

5. alpha,alpha-Trehalose glucohydrolase, EC 3.2.1.28
   2 D-Glucose-c => H2O-e + TRHL-c  (cytosol)

6. Sucrose:orthophosphate alpha-D-glucosyltransferase, EC 2.4.1.7
   Phosphate-e + Sucrose-c <=> Glucose-1-phosphate-c + D-Fructose-c  (cytosol)
   Genes: Malb_443

7. ATP:alpha-D-glucose-1-phosphate adenyltransferase, EC 2.7.7.27
   ATP-c + Glucose-1-phosphate-c => PPi-e + ADPglucose-c  (cytosol)
   Genes: Malb_408 or Malb_1922 or Malb_1174 or Malb_513

8. GTP:alpha-D-glucose-1-phosphate guanylyltransferase, EC 2.7.7.34
   GTP-c + Glucose-1-phosphate-c <=> PPi-e + GDP-glucose-c  (cytosol)
   Genes: Malb_1207

9. 1,4-alpha-D-Glucan:orthophosphate alpha-D-glucosyltransferase, EC 2.4.1.1
   Phosphate-e + Starch-c => Glucose-1-phosphate-c + Amylose-c  (cytosol)

Genes: Malb_68, Malb_238, Malb_408, Malb_1922, Malb_1174, Malb_513, Malb_443, Malb_1207

Subsystem: Starch and sucrose metabolism